Aromatic Compounds Degradation, B Ketoadipate pathway in an organism or community that the file does not name
Subsystem of MYb174 (Mvgnu/glyclact), a genome-scale metabolic model of an organism or community that the file does not name. It holds 12 reactions and 13 genes.
The model file names no subsystems; reactions are grouped by the subsystem or pathway that their identifiers have in BiGG, VMH, KEGG or MetaCyc, so a group may be only a fragment of its pathway.

reaction | equation | compartment | EC | gene rule | PMID
4 hydroxybenzoate NADPHoxygen oxidoreductase  3 hydroxylating | 4-Hydroxybenzoate + H+ + Nicotinamide adenine dinucleotide phosphate - reduced + O2 => 3,4-Dihydroxybenzoate + H2O + Nicotinamide adenine dinucleotide phosphate | cytosol | 1.14.13.2, 1.14.13.33 | ELFHFFJB_01365 | -
Protocatechuate 3 4 dioxygenase | 3,4-Dihydroxybenzoate + O2 => Cis,cis-Butadiene-1,2,4-tricarboxylate + 2 H+ | cytosol | 1.13.11.3 | ELFHFFJB_01783 and ELFHFFJB_01784 | -
3 carboxy cis cis muconate cycloisomerase | Cis,cis-Butadiene-1,2,4-tricarboxylate + H+ => 4-Carboxymuconolactone | cytosol | 5.5.1.2 | ELFHFFJB_00980 | -
4-CARBOXYMUCONOLACTONE-DECARBOXYLASE-RXN | 4-Carboxymuconolactone + H+ => 5-Oxo-4,5-dihydrofuran-2-acetate + CO2 | cytosol | 4.1.1.44 | ELFHFFJB_00982 | -
Mucolactone isomerase | Mucolactone <=> 5-Oxo-4,5-dihydrofuran-2-acetate | cytosol | 5.3.3.4 | ELFHFFJB_00762 | -
3-oxoadipate enol-lactone hydrolase | 5-Oxo-4,5-dihydrofuran-2-acetate + H2O => 3-Oxoadipate + H+ | cytosol | 3.1.1.24 | ELFHFFJB_00981 | -
3-oxoadipate CoA-transferase | 3-Oxoadipate + Succinyl-CoA => 3-Oxoadipyl-CoA + Succinate | cytosol | 2.8.3.6 | ELFHFFJB_00977 and ELFHFFJB_00978 | -
Catechol 1,2-dioxygenase; | Catechol + O2 => Cis,cis-Muconate + 2 H+ | cytosol | 1.13.11.1 | ELFHFFJB_00763 | -
Muconate cycloisomerase | Cis,cis-Muconate + H+ <=> Mucolactone | cytosol | 5.5.1.1 | ELFHFFJB_00761 | -
Dehydroshikimate dehydratase | 3-Dehydroshikimate => 3,4-Dihydroxybenzoate + H2O | cytosol | 4.2.1.118 | ELFHFFJB_00870 | -
VanillinNAD oxidoreductase | H2O + Nicotinamide adenine dinucleotide + Vanillin => 2 H+ + Nicotinamide adenine dinucleotide - reduced + Vanillate | cytosol | 1.2.1.67 | - | -
Vanillateoxygen oxidoreductase  demethylating | H+ + Nicotinamide adenine dinucleotide - reduced + O2 + Vanillate => 3,4-Dihydroxybenzoate + Formaldehyde + H2O + Nicotinamide adenine dinucleotide | cytosol | 1.14.13.82 | ELFHFFJB_00758 | -